m2GEM (ssbio/Alveolar-Macrophage): Sulfur metabolism
Organism: Homo sapiens
5 reactions and 6 genes.

1. 3-sulfino-L-alanine:2-oxoglutarate aminotransferase, EC 2.6.1.1
   3-sulfinoalanine + AKG + H+ → 3-sulfinylpyruvic acid + glutamate  (cytosol)
   Genes: GOT1

2. MAR03915, EC 2.1.1.8
   SAM + THF → 5-methyl-THF + SAH  (cytosol)
   Genes: HNMT

3. adenosine-3',5'-bisphosphate 3'-phosphohydrolase, EC 3.1.3.7
   H2O + PAP → AMP + Pi  (cytosol)
   Genes: BPNT2 or BPNT1
   Evidence: PMID 10224133

4. 3'-phospho-5'-adenylyl sulfate 3'-phosphohydrolase, EC 3.1.3.7
   H2O + PAPS → adenylyl sulfate + Pi  (cytosol)
   Genes: BPNT2 or BPNT1
   Evidence: PMID 10224133

5. S-adenosyl-L-methionine:sarcosine N-methyltransferase, EC 1.5.8.4
   dimethylglycine + H+ + SAH → SAM + sarcosine  (cytosol)
   Genes: SARDH or DMGDH

Genes: GOT1, HNMT, BPNT2, BPNT1, SARDH, DMGDH